arsenic detoxification (mammals) in Blautia producta
Subsystem of YL58 (AGStecher/OMM12-Resource), a genome-scale metabolic model of Blautia producta. It holds 11 reactions and 1 gene.

1. Adenosine:phosphate alpha-D-ribosyltransferase, EC 2.4.2.1
   Phosphate + Adenosine ⇌ Adenine + Ribose 1-phosphate  (cytosol)
   Genes: QQQ91909_1

2. Deoxyadenosine:orthophosphate ribosyltransferase, EC 2.4.2.1
   Phosphate + Deoxyadenosine ⇌ Adenine + deoxyribose-1-phosphate  (cytosol)
   Genes: QQQ91909_1

3. Deoxyguanosine:orthophosphate ribosyltransferase, EC 2.4.2.1
   Phosphate + Deoxyguanosine ⇌ Guanine + deoxyribose-1-phosphate  (cytosol)
   Genes: QQQ91909_1

4. guanosine:phosphate alpha-D-ribosyltransferase, EC 2.4.2.1
   Phosphate + Guanosine ⇌ Ribose 1-phosphate + Guanine  (cytosol)
   Genes: QQQ91909_1

5. inosine:phosphate alpha-D-ribosyltransferase, EC 2.4.2.1
   Phosphate + Inosine ⇌ Ribose 1-phosphate + HYXN  (cytosol)
   Genes: QQQ91909_1

6. Deoxyinosine:orthophosphate ribosyltransferase, EC 2.4.2.1
   Phosphate + Deoxyinosine ⇌ HYXN + deoxyribose-1-phosphate  (cytosol)
   Genes: QQQ91909_1

7. deoxyuridine:orthophosphate 2-deoxy-D-ribosyltransferase, EC 2.4.2.1
   Phosphate + Deoxyuridine ⇌ Uracil + deoxyribose-1-phosphate  (cytosol)
   Genes: QQQ91909_1

8. purine-nucleoside:phosphate ribosyltransferase, EC 2.4.2.1
   Phosphate + Nebularine ⇌ Ribose 1-phosphate + Purine  (cytosol)
   Genes: QQQ91909_1

9. N-Ribosylnicotinamide:orthophosphate ribosyltransferase, EC 2.4.2.1
   Phosphate + N-Ribosylnicotinamide → H+ + Ribose 1-phosphate + Nicotinamide  (cytosol)
   Genes: QQQ91909_1

10. Nicotinate D-ribonucleoside:orthophosphate ribosyltransferase, EC 2.4.2.1
   Phosphate + Nicotinate D-ribonucleoside → H+ + Ribose 1-phosphate + Niacin  (cytosol)
   Genes: QQQ91909_1

11. Xanthosine:orthophosphate ribosyltransferase, EC 2.4.2.1
   Phosphate + Xanthosine → Ribose 1-phosphate + XAN  (cytosol)
   Genes: QQQ91909_1